Citrus_clementina_SEED_model (dengxiao01/model_contorl): Pyruvate metabolism
Organism: Citrus x clementina
6 reactions and 7 genes.
The model file names no subsystems; reactions are grouped by the subsystem or pathway that their identifiers have in BiGG, VMH, KEGG or MetaCyc, so a group may be only a fragment of its pathway.

1. S malate NAD plus oxidoreductase decarboxylating m0, EC 1.1.1.38, 1.1.1.39
   NAD + L-Malate => NADH + CO2 + Pyruvate  (mitochondria_0)
   Genes: Ciclev10024268m or Ciclev10019380m

2. (S)-Malate:NADP+ oxidoreductase(oxaloacetate-decarboxylating), EC 1.1.1.40
   NADP + L-Malate => NADPH + CO2 + Pyruvate  (stroma_0)
   Genes: Ciclev10007810m or Ciclev10007668m or Ciclev10025125m

3. ATP pyruvate phosphate phosphotransferase d0, EC 2.7.9.1
   ATP + Phosphate + Pyruvate => PPi + AMP + Phosphoenolpyruvate + 2 H+  (stroma_0)
   Genes: Ciclev10006837m

4. acetyl CoA glyoxylate C acetyltransferase thioester hydrolysing carboxymethyl forming, EC 2.3.3.9, 4.1.3.2
   H2O + Acetyl-CoA + Glyoxalate => CoA + H+ + L-Malate  (cytosol_0)
   Genes: Ciclev10019499m

5. (S)-Malate:NADP+ oxidoreductase(oxaloacetate-decarboxylating), EC 1.1.1.40
   NADP + L-Malate => NADPH + CO2 + Pyruvate  (cytosol_0)
   Genes: Ciclev10007810m or Ciclev10007668m or Ciclev10025125m

6. ATP:pyruvate,water phosphotransferase, EC 2.7.9.2
   H2O + ATP + Pyruvate => Phosphate + AMP + Phosphoenolpyruvate + 3 H+  (cytosol_0)
   Genes: unknown gene